Generated by homology with MetaCyc database (JunGeng/Microbiota-D3): L-selenocysteine biosynthesis I (bacteria)
Organism: Oribacterium sinus F0268
3 reactions and 3 genes.

reaction | equation | compartment | EC | gene rule | PMID
selenide, water dikinase;selenophosphate synthetase | ATP + selenide + H2O => AMP + phosphate + selenophosphate | system | 2.7.9.3 | WP_083793701.1 | -
selenocysteine synthase | L-seryl-SEC-tRNAs + selenophosphate => Charged-SEC-tRNAs + phosphate | system | 2.9.1.1 | WP_007157827.1 | -
seryl-tRNAsec synthetase;L-serine:tRNASec ligase (AMP-forming) | ATP + L-serine + ALA-tRNAs => AMP + L-seryl-SEC-tRNAs + diphosphate | system | 6.1.1.11 | serS [WP_007155929.1] | -

Genes: WP_083793701.1, serS, WP_007157827.1